Pathway: Fatty acid metabolism - Comamonas odontotermitis
KEGG pathway codo01212
Organism: Comamonas odontotermitis (Prokaryotes > Bacteria > Betaproteobacteria > Comamonas)
The steps and any description are KEGG's general ones. This genome's genes are matched to them by orthology.
Class: Pathway map

## Fatty acid biosynthesis, elongation (module M00083, complete in this genome)
1) Acetyl-[acyl-carrier protein] + Malonyl-[acyl-carrier protein] => Acetoacetyl-[acp]. Acetyl-[acyl-carrier protein] + Malonyl-[acyl-carrier protein] <=> Acetoacetyl-[acp] + CO2 + Acyl-carrier protein (R04355, EC 2.3.1.179, 2.3.1.41). Catalysed by 3-oxoacyl-[acyl-carrier-protein] synthase I: fabB (LAD35_18660); 3-oxoacyl-[acyl-carrier-protein] synthase II: fabF (LAD35_07245), fabF (LAD35_16145).
2) Acetoacetyl-[acp] => (3R)-3-Hydroxybutanoyl-[acyl-carrier protein]. (3R)-3-Hydroxybutanoyl-[acyl-carrier protein] + NADP+ <=> Acetoacetyl-[acp] + NADPH + H+ (R04533, EC 1.1.1.100). Catalysed by 3-oxoacyl-[acyl-carrier protein] reductase: LAD35_01470, LAD35_05195, LAD35_09910, fabG (LAD35_16155).
3) (3R)-3-Hydroxybutanoyl-[acyl-carrier protein] => But-2-enoyl-[acyl-carrier protein]. (3R)-3-Hydroxybutanoyl-[acyl-carrier protein] <=> But-2-enoyl-[acyl-carrier protein] + H2O (R04428, EC 4.2.1.59). Catalysed by 3-hydroxyacyl-[acyl-carrier protein] dehydratase / trans-2-decenoyl-[acyl-carrier protein] isomerase: fabA (LAD35_18655); 3-hydroxyacyl-[acyl-carrier-protein] dehydratase: fabZ (LAD35_14105).
4) But-2-enoyl-[acyl-carrier protein] => Butyryl-[acp]. Butyryl-[acp] + NAD+ <=> But-2-enoyl-[acyl-carrier protein] + NADH + H+ (R04429, EC 1.3.1.9). Catalysed by enoyl-[acyl-carrier protein] reductase I: fabI (LAD35_12360). Alternatively: Butyryl-[acp] + NADP+ <=> But-2-enoyl-[acyl-carrier protein] + NADPH + H+ (R04430, EC 1.3.1.10). Catalysed by enoyl-[acyl-carrier protein] reductase I: fabI.
5) Butyryl-[acp] + Malonyl-[acyl-carrier protein] => 3-Oxohexanoyl-[acp]. Butyryl-[acp] + Malonyl-[acyl-carrier protein] <=> 3-Oxohexanoyl-[acp] + CO2 + Acyl-carrier protein (R04952, EC 2.3.1.179, 2.3.1.41). Catalysed by 3-oxoacyl-[acyl-carrier-protein] synthase I: fabB; 3-oxoacyl-[acyl-carrier-protein] synthase II: fabF.
6) 3-Oxohexanoyl-[acp] => (3R)-3-Hydroxyhexanoyl-[acyl-carrier protein]. (3R)-3-Hydroxyhexanoyl-[acyl-carrier protein] + NADP+ <=> 3-Oxohexanoyl-[acp] + NADPH + H+ (R04953, EC 1.1.1.100). Catalysed by 3-oxoacyl-[acyl-carrier protein] reductase: LAD35_01470, LAD35_05195, LAD35_09910, fabG.
7) (3R)-3-Hydroxyhexanoyl-[acyl-carrier protein] => trans-Hex-2-enoyl-[acp]. (3R)-3-Hydroxyhexanoyl-[acyl-carrier protein] <=> trans-Hex-2-enoyl-[acp] + H2O (R04954, EC 4.2.1.59). Catalysed by 3-hydroxyacyl-[acyl-carrier protein] dehydratase / trans-2-decenoyl-[acyl-carrier protein] isomerase: fabA; 3-hydroxyacyl-[acyl-carrier-protein] dehydratase: fabZ.
8) trans-Hex-2-enoyl-[acp] => Hexanoyl-[acp]. Hexanoyl-[acp] + NAD+ <=> trans-Hex-2-enoyl-[acp] + NADH + H+ (R04955, EC 1.3.1.9). Catalysed by enoyl-[acyl-carrier protein] reductase I: fabI. Alternatively: Hexanoyl-[acp] + NADP+ <=> trans-Hex-2-enoyl-[acp] + NADPH + H+ (R04956, EC 1.3.1.10). Catalysed by enoyl-[acyl-carrier protein] reductase I: fabI.
9) Hexanoyl-[acp] + Malonyl-[acyl-carrier protein] => 3-Oxooctanoyl-[acp]. Hexanoyl-[acp] + Malonyl-[acyl-carrier protein] <=> 3-Oxooctanoyl-[acp] + CO2 + Acyl-carrier protein (R04957, EC 2.3.1.179, 2.3.1.41). Catalysed by 3-oxoacyl-[acyl-carrier-protein] synthase I: fabB; 3-oxoacyl-[acyl-carrier-protein] synthase II: fabF.
10) 3-Oxooctanoyl-[acp] => (3R)-3-Hydroxyoctanoyl-[acyl-carrier protein]. (3R)-3-Hydroxyoctanoyl-[acyl-carrier protein] + NADP+ <=> 3-Oxooctanoyl-[acp] + NADPH + H+ (R04536, EC 1.1.1.100). Catalysed by 3-oxoacyl-[acyl-carrier protein] reductase: LAD35_01470, LAD35_05195, LAD35_09910, fabG.
11) (3R)-3-Hydroxyoctanoyl-[acyl-carrier protein] => trans-Oct-2-enoyl-[acp]. (3R)-3-Hydroxyoctanoyl-[acyl-carrier protein] <=> trans-Oct-2-enoyl-[acp] + H2O (R04537, EC 4.2.1.59). Catalysed by 3-hydroxyacyl-[acyl-carrier protein] dehydratase / trans-2-decenoyl-[acyl-carrier protein] isomerase: fabA; 3-hydroxyacyl-[acyl-carrier-protein] dehydratase: fabZ.
12) trans-Oct-2-enoyl-[acp] => Octanoyl-[acp]. Octanoyl-[acp] + NAD+ <=> trans-Oct-2-enoyl-[acp] + NADH + H+ (R04958, EC 1.3.1.9). Catalysed by enoyl-[acyl-carrier protein] reductase I: fabI. Alternatively: Octanoyl-[acp] + NADP+ <=> trans-Oct-2-enoyl-[acp] + NADPH + H+ (R04959, EC 1.3.1.10). Catalysed by enoyl-[acyl-carrier protein] reductase I: fabI.
13) Octanoyl-[acp] + Malonyl-[acyl-carrier protein] => 3-Oxodecanoyl-[acp]. Octanoyl-[acp] + Malonyl-[acyl-carrier protein] <=> 3-Oxodecanoyl-[acp] + CO2 + Acyl-carrier protein (R04960, EC 2.3.1.179, 2.3.1.41). Catalysed by 3-oxoacyl-[acyl-carrier-protein] synthase I: fabB; 3-oxoacyl-[acyl-carrier-protein] synthase II: fabF.
14) 3-Oxodecanoyl-[acp] => (3R)-3-Hydroxydecanoyl-[acyl-carrier protein]. (3R)-3-Hydroxydecanoyl-[acyl-carrier protein] + NADP+ <=> 3-Oxodecanoyl-[acp] + NADPH (R04534, EC 1.1.1.100). Catalysed by 3-oxoacyl-[acyl-carrier protein] reductase: LAD35_01470, LAD35_05195, LAD35_09910, fabG.
15) (3R)-3-Hydroxydecanoyl-[acyl-carrier protein] => trans-Dec-2-enoyl-[acp]. (3R)-3-Hydroxydecanoyl-[acyl-carrier protein] <=> trans-Dec-2-enoyl-[acp] + H2O (R04535, EC 4.2.1.59). Catalysed by 3-hydroxyacyl-[acyl-carrier protein] dehydratase / trans-2-decenoyl-[acyl-carrier protein] isomerase: fabA; 3-hydroxyacyl-[acyl-carrier-protein] dehydratase: fabZ.
16) trans-Dec-2-enoyl-[acp] => Decanoyl-[acp]. Decanoyl-[acp] + NAD+ <=> trans-Dec-2-enoyl-[acp] + NADH + H+ (R04961, EC 1.3.1.9). Catalysed by enoyl-[acyl-carrier protein] reductase I: fabI. Alternatively: Decanoyl-[acp] + NADP+ <=> trans-Dec-2-enoyl-[acp] + NADPH + H+ (R04962, EC 1.3.1.10). Catalysed by enoyl-[acyl-carrier protein] reductase I: fabI.
17) Decanoyl-[acp] + Malonyl-[acyl-carrier protein] => 3-Oxododecanoyl-[acp]. Decanoyl-[acp] + Malonyl-[acyl-carrier protein] <=> 3-Oxododecanoyl-[acp] + CO2 + Acyl-carrier protein (R04963, EC 2.3.1.179, 2.3.1.41). Catalysed by 3-oxoacyl-[acyl-carrier-protein] synthase I: fabB; 3-oxoacyl-[acyl-carrier-protein] synthase II: fabF.
18) 3-Oxododecanoyl-[acp] => (3R)-3-Hydroxydodecanoyl-[acyl-carrier protein]. (3R)-3-Hydroxydodecanoyl-[acyl-carrier protein] + NADP+ <=> 3-Oxododecanoyl-[acp] + NADPH + H+ (R04964, EC 1.1.1.100). Catalysed by 3-oxoacyl-[acyl-carrier protein] reductase: LAD35_01470, LAD35_05195, LAD35_09910, fabG.
19) (3R)-3-Hydroxydodecanoyl-[acyl-carrier protein] => trans-Dodec-2-enoyl-[acp]. (3R)-3-Hydroxydodecanoyl-[acyl-carrier protein] <=> trans-Dodec-2-enoyl-[acp] + H2O (R04965, EC 4.2.1.59). Catalysed by 3-hydroxyacyl-[acyl-carrier protein] dehydratase / trans-2-decenoyl-[acyl-carrier protein] isomerase: fabA; 3-hydroxyacyl-[acyl-carrier-protein] dehydratase: fabZ.
20) trans-Dodec-2-enoyl-[acp] => Dodecanoyl-[acyl-carrier protein]. Dodecanoyl-[acyl-carrier protein] + NAD+ <=> trans-Dodec-2-enoyl-[acp] + NADH + H+ (R04724, EC 1.3.1.9). Catalysed by enoyl-[acyl-carrier protein] reductase I: fabI. Alternatively: Dodecanoyl-[acyl-carrier protein] + NADP+ <=> trans-Dodec-2-enoyl-[acp] + NADPH + H+ (R04725, EC 1.3.1.10). Catalysed by enoyl-[acyl-carrier protein] reductase I: fabI.
21) Dodecanoyl-[acyl-carrier protein] + Malonyl-[acyl-carrier protein] => 3-Oxotetradecanoyl-[acp]. Dodecanoyl-[acyl-carrier protein] + Malonyl-[acyl-carrier protein] <=> 3-Oxotetradecanoyl-[acp] + CO2 + Acyl-carrier protein (R04726, EC 2.3.1.179, 2.3.1.41). Catalysed by 3-oxoacyl-[acyl-carrier-protein] synthase I: fabB; 3-oxoacyl-[acyl-carrier-protein] synthase II: fabF.
22) 3-Oxotetradecanoyl-[acp] => (3R)-3-Hydroxytetradecanoyl-[acyl-carrier protein]. (3R)-3-Hydroxytetradecanoyl-[acyl-carrier protein] + NADP+ <=> 3-Oxotetradecanoyl-[acp] + NADPH + H+ (R04566, EC 1.1.1.100). Catalysed by 3-oxoacyl-[acyl-carrier protein] reductase: LAD35_01470, LAD35_05195, LAD35_09910, fabG.
23) (3R)-3-Hydroxytetradecanoyl-[acyl-carrier protein] => trans-Tetradec-2-enoyl-[acp]. (3R)-3-Hydroxytetradecanoyl-[acyl-carrier protein] <=> trans-Tetradec-2-enoyl-[acp] + H2O (R04568, EC 4.2.1.59). Catalysed by 3-hydroxyacyl-[acyl-carrier protein] dehydratase / trans-2-decenoyl-[acyl-carrier protein] isomerase: fabA; 3-hydroxyacyl-[acyl-carrier-protein] dehydratase: fabZ.
24) trans-Tetradec-2-enoyl-[acp] => Tetradecanoyl-[acp]. Tetradecanoyl-[acp] + NAD+ <=> trans-Tetradec-2-enoyl-[acp] + NADH + H+ (R04966, EC 1.3.1.9). Catalysed by enoyl-[acyl-carrier protein] reductase I: fabI. Alternatively: Tetradecanoyl-[acp] + NADP+ <=> trans-Tetradec-2-enoyl-[acp] + NADPH + H+ (R04967, EC 1.3.1.10). Catalysed by enoyl-[acyl-carrier protein] reductase I: fabI.
25) Tetradecanoyl-[acp] + Malonyl-[acyl-carrier protein] => 3-Oxohexadecanoyl-[acp]. Tetradecanoyl-[acp] + Malonyl-[acyl-carrier protein] <=> 3-Oxohexadecanoyl-[acp] + CO2 + Acyl-carrier protein (R04968, EC 2.3.1.179, 2.3.1.41). Catalysed by 3-oxoacyl-[acyl-carrier-protein] synthase I: fabB; 3-oxoacyl-[acyl-carrier-protein] synthase II: fabF.
26) 3-Oxohexadecanoyl-[acp] => (3R)-3-Hydroxypalmitoyl-[acyl-carrier protein]. (3R)-3-Hydroxypalmitoyl-[acyl-carrier protein] + NADP+ <=> 3-Oxohexadecanoyl-[acp] + NADPH + H+ (R04543, EC 1.1.1.100). Catalysed by 3-oxoacyl-[acyl-carrier protein] reductase: LAD35_01470, LAD35_05195, LAD35_09910, fabG.
27) (3R)-3-Hydroxypalmitoyl-[acyl-carrier protein] => trans-Hexadec-2-enoyl-[acp]. (3R)-3-Hydroxypalmitoyl-[acyl-carrier protein] <=> trans-Hexadec-2-enoyl-[acp] + H2O (R04544, EC 4.2.1.59). Catalysed by 3-hydroxyacyl-[acyl-carrier protein] dehydratase / trans-2-decenoyl-[acyl-carrier protein] isomerase: fabA; 3-hydroxyacyl-[acyl-carrier-protein] dehydratase: fabZ.
28) trans-Hexadec-2-enoyl-[acp] => Hexadecanoyl-[acp]. Hexadecanoyl-[acp] + NAD+ <=> trans-Hexadec-2-enoyl-[acp] + NADH + H+ (R04969, EC 1.3.1.9). Catalysed by enoyl-[acyl-carrier protein] reductase I: fabI. Alternatively: Hexadecanoyl-[acp] + NADP+ <=> trans-Hexadec-2-enoyl-[acp] + NADPH + H+ (R04970, EC 1.3.1.10). Catalysed by enoyl-[acyl-carrier protein] reductase I: fabI.

## beta-Oxidation (module M00087, complete in this genome)
1) Palmitoyl-CoA => trans-Hexadec-2-enoyl-CoA. Palmitoyl-CoA + FAD <=> trans-Hexadec-2-enoyl-CoA + FADH2 (R01279, EC 1.3.8.7, 1.3.8.8). Catalysed by acyl-CoA dehydrogenase: LAD35_00910, LAD35_12235, LAD35_19795, LAD35_20685, LAD35_21540; long-chain-acyl-CoA dehydrogenase: LAD35_20945.
2) trans-Hexadec-2-enoyl-CoA <=> (S)-3-Hydroxyhexadecanoyl-CoA. (S)-3-Hydroxyhexadecanoyl-CoA <=> trans-Hexadec-2-enoyl-CoA + H2O (R04738, EC 4.2.1.17). Catalysed by enoyl-CoA hydratase: LAD35_03520.
3) (S)-3-Hydroxyhexadecanoyl-CoA <=> 3-Oxopalmitoyl-CoA. (S)-3-Hydroxyhexadecanoyl-CoA + NAD+ <=> 3-Oxopalmitoyl-CoA + NADH + H+ (R04737, EC 1.1.1.35). Catalysed by 3-hydroxyacyl-CoA dehydrogenase: LAD35_16565, LAD35_21835.
4) 3-Oxopalmitoyl-CoA <=> Tetradecanoyl-CoA + Acetyl-CoA. Tetradecanoyl-CoA + Acetyl-CoA <=> CoA + 3-Oxopalmitoyl-CoA (R03991, EC 2.3.1.16). Catalysed by acetyl-CoA acyltransferase: LAD35_16560, LAD35_20935, LAD35_21840.
5) Tetradecanoyl-CoA => trans-Tetradec-2-enoyl-CoA. Tetradecanoyl-CoA + FAD <=> trans-Tetradec-2-enoyl-CoA + FADH2 (R03990, EC 1.3.8.7, 1.3.8.8). Catalysed by acyl-CoA dehydrogenase: LAD35_00910, LAD35_12235, LAD35_19795, LAD35_20685, LAD35_21540; long-chain-acyl-CoA dehydrogenase: LAD35_20945.
6) trans-Tetradec-2-enoyl-CoA <=> (S)-3-Hydroxytetradecanoyl-CoA. (S)-3-Hydroxytetradecanoyl-CoA <=> trans-Tetradec-2-enoyl-CoA + H2O (R04740, EC 4.2.1.17). Catalysed by enoyl-CoA hydratase: LAD35_03520.
7) (S)-3-Hydroxytetradecanoyl-CoA <=> 3-Oxotetradecanoyl-CoA. (S)-3-Hydroxytetradecanoyl-CoA + NAD+ <=> 3-Oxotetradecanoyl-CoA + NADH (R04739, EC 1.1.1.35). Catalysed by 3-hydroxyacyl-CoA dehydrogenase: LAD35_16565, LAD35_21835.
8) 3-Oxotetradecanoyl-CoA <=> Lauroyl-CoA + Acetyl-CoA. Lauroyl-CoA + Acetyl-CoA <=> CoA + 3-Oxotetradecanoyl-CoA (R03858, EC 2.3.1.16). Catalysed by acetyl-CoA acyltransferase: LAD35_16560, LAD35_20935, LAD35_21840.
9) Lauroyl-CoA => 2-trans-Dodecenoyl-CoA. Lauroyl-CoA + FAD <=> 2-trans-Dodecenoyl-CoA + FADH2 (R03857, EC 1.3.8.7, 1.3.8.8). Catalysed by acyl-CoA dehydrogenase: LAD35_00910, LAD35_12235, LAD35_19795, LAD35_20685, LAD35_21540; long-chain-acyl-CoA dehydrogenase: LAD35_20945.
10) 2-trans-Dodecenoyl-CoA <=> (S)-3-Hydroxydodecanoyl-CoA. (S)-3-Hydroxydodecanoyl-CoA <=> 2-trans-Dodecenoyl-CoA + H2O (R04170, EC 4.2.1.17). Catalysed by enoyl-CoA hydratase: LAD35_03520.
11) (S)-3-Hydroxydodecanoyl-CoA <=> 3-Oxododecanoyl-CoA. (S)-3-Hydroxydodecanoyl-CoA + NAD+ <=> 3-Oxododecanoyl-CoA + NADH + H+ (R04741, EC 1.1.1.35). Catalysed by 3-hydroxyacyl-CoA dehydrogenase: LAD35_16565, LAD35_21835.
12) 3-Oxododecanoyl-CoA <=> Decanoyl-CoA + Acetyl-CoA. Decanoyl-CoA + Acetyl-CoA <=> CoA + 3-Oxododecanoyl-CoA (R04742, EC 2.3.1.16). Catalysed by acetyl-CoA acyltransferase: LAD35_16560, LAD35_20935, LAD35_21840.
13) Decanoyl-CoA => trans-Dec-2-enoyl-CoA. Decanoyl-CoA + FAD <=> trans-Dec-2-enoyl-CoA + FADH2 (R04754, EC 1.3.8.7, 1.3.8.8). Catalysed by acyl-CoA dehydrogenase: LAD35_00910, LAD35_12235, LAD35_19795, LAD35_20685, LAD35_21540; long-chain-acyl-CoA dehydrogenase: LAD35_20945.
14) trans-Dec-2-enoyl-CoA <=> (S)-Hydroxydecanoyl-CoA. (S)-Hydroxydecanoyl-CoA <=> trans-Dec-2-enoyl-CoA + H2O (R04744, EC 4.2.1.17). Catalysed by enoyl-CoA hydratase: LAD35_03520.
15) (S)-Hydroxydecanoyl-CoA <=> 3-Oxodecanoyl-CoA. (S)-Hydroxydecanoyl-CoA + NAD+ <=> 3-Oxodecanoyl-CoA + NADH + H+ (R04743, EC 1.1.1.35). Catalysed by 3-hydroxyacyl-CoA dehydrogenase: LAD35_16565, LAD35_21835.
16) 3-Oxodecanoyl-CoA <=> Octanoyl-CoA + Acetyl-CoA. Octanoyl-CoA + Acetyl-CoA <=> CoA + 3-Oxodecanoyl-CoA (R03778, EC 2.3.1.16). Catalysed by acetyl-CoA acyltransferase: LAD35_16560, LAD35_20935, LAD35_21840.
17) Octanoyl-CoA => trans-Oct-2-enoyl-CoA. Octanoyl-CoA + FAD <=> trans-Oct-2-enoyl-CoA + FADH2 (R03777, EC 1.3.8.7, 1.3.8.8). Catalysed by acyl-CoA dehydrogenase: LAD35_00910, LAD35_12235, LAD35_19795, LAD35_20685, LAD35_21540; long-chain-acyl-CoA dehydrogenase: LAD35_20945.
18) trans-Oct-2-enoyl-CoA <=> (S)-3-Hydroxyoctanoyl-CoA. (S)-3-Hydroxyoctanoyl-CoA <=> trans-Oct-2-enoyl-CoA + H2O (R04746, EC 4.2.1.17). Catalysed by enoyl-CoA hydratase: LAD35_03520.
19) (S)-3-Hydroxyoctanoyl-CoA <=> 3-Oxooctanoyl-CoA. (S)-3-Hydroxyoctanoyl-CoA + NAD+ <=> 3-Oxooctanoyl-CoA + NADH + H+ (R04745, EC 1.1.1.35). Catalysed by 3-hydroxyacyl-CoA dehydrogenase: LAD35_16565, LAD35_21835.
20) 3-Oxooctanoyl-CoA <=> Hexanoyl-CoA + Acetyl-CoA. Hexanoyl-CoA + Acetyl-CoA <=> CoA + 3-Oxooctanoyl-CoA (R04747, EC 2.3.1.16). Catalysed by acetyl-CoA acyltransferase: LAD35_16560, LAD35_20935, LAD35_21840.
21) Hexanoyl-CoA => trans-Hex-2-enoyl-CoA. Hexanoyl-CoA + FAD <=> trans-Hex-2-enoyl-CoA + FADH2 (R04751, EC 1.3.8.1, 1.3.8.7, 1.3.8.8). Catalysed by butyryl-CoA dehydrogenase: LAD35_02795; acyl-CoA dehydrogenase: LAD35_00910, LAD35_12235, LAD35_19795, LAD35_20685, LAD35_21540; long-chain-acyl-CoA dehydrogenase: LAD35_20945.
22) trans-Hex-2-enoyl-CoA <=> (S)-Hydroxyhexanoyl-CoA. (S)-Hydroxyhexanoyl-CoA <=> trans-Hex-2-enoyl-CoA + H2O (R04749, EC 4.2.1.17). Catalysed by enoyl-CoA hydratase: LAD35_03520.
23) (S)-Hydroxyhexanoyl-CoA <=> 3-Oxohexanoyl-CoA. (S)-Hydroxyhexanoyl-CoA + NAD+ <=> 3-Oxohexanoyl-CoA + NADH + H+ (R04748, EC 1.1.1.35). Catalysed by 3-hydroxyacyl-CoA dehydrogenase: LAD35_16565, LAD35_21835.
24) 3-Oxohexanoyl-CoA <=> Butanoyl-CoA + Acetyl-CoA. Acetyl-CoA + Butanoyl-CoA <=> CoA + 3-Oxohexanoyl-CoA (R01177, EC 2.3.1.16, 2.3.1.9). Catalysed by acetyl-CoA C-acetyltransferase: LAD35_00885, LAD35_02775, LAD35_10265, LAD35_10340, LAD35_11785, LAD35_16560, LAD35_18040; acetyl-CoA acyltransferase: LAD35_16560, LAD35_20935, LAD35_21840.
25) Butanoyl-CoA <=> Crotonoyl-CoA. Butanoyl-CoA + FAD <=> FADH2 + Crotonoyl-CoA (R01175, EC 1.3.8.1, 1.3.8.7). Catalysed by butyryl-CoA dehydrogenase: LAD35_02795; acyl-CoA dehydrogenase: LAD35_00910, LAD35_12235, LAD35_19795, LAD35_20685, LAD35_21540.
26) Crotonoyl-CoA <=> (S)-3-Hydroxybutanoyl-CoA. (S)-3-Hydroxybutanoyl-CoA <=> Crotonoyl-CoA + H2O (R03026, EC 4.2.1.17). Catalysed by enoyl-CoA hydratase: LAD35_03520.
27) (S)-3-Hydroxybutanoyl-CoA <=> Acetoacetyl-CoA. (S)-3-Hydroxybutanoyl-CoA + NAD+ <=> Acetoacetyl-CoA + NADH + H+ (R01975, EC 1.1.1.35). Catalysed by 3-hydroxyacyl-CoA dehydrogenase: LAD35_16565, LAD35_21835.
28) Acetoacetyl-CoA <=> Acetyl-CoA. 2 Acetyl-CoA <=> CoA + Acetoacetyl-CoA (R00238, EC 2.3.1.16, 2.3.1.9). Catalysed by acetyl-CoA C-acetyltransferase: LAD35_00885, LAD35_02775, LAD35_10265, LAD35_10340, LAD35_11785, LAD35_16560, LAD35_18040; acetyl-CoA acyltransferase: LAD35_16560, LAD35_20935, LAD35_21840.

## Fatty acid biosynthesis, initiation (module M00082, complete in this genome)
1) Acetyl-CoA => Malonyl-CoA. ATP + Acetyl-CoA + HCO3- <=> ADP + Orthophosphate + Malonyl-CoA (R00742, EC 6.4.1.2). Catalysed by acetyl-CoA carboxylase, biotin carboxylase subunit: accC (LAD35_03285); acetyl-CoA carboxylase carboxyl transferase subunit alpha: LAD35_13065; acetyl-CoA carboxylase carboxyl transferase subunit beta: accD (LAD35_04585); acetyl-CoA carboxylase biotin carboxyl carrier protein: accB (LAD35_03280); acetyl-CoA/propionyl-CoA/long-chain acyl-CoA carboxylase, biotin carboxylase, biotin carboxyl carrier protein: LAD35_00765.
2) Malonyl-CoA => Malonyl-[acyl-carrier protein]. Malonyl-CoA + Acyl-carrier protein <=> CoA + Malonyl-[acyl-carrier protein] (R01626, EC 2.3.1.39). Catalysed by [acyl-carrier-protein] S-malonyltransferase: fabD (LAD35_16160).
3) From the substrate of step 1: Acetyl-CoA => Acetyl-[acyl-carrier protein]. Reaction R01624. No gene is listed for this step.
4) Acetyl-[acyl-carrier protein] + Malonyl-[acyl-carrier protein] => Acetoacetyl-[acp]. Reaction R04355 (fabB, fabF), as in step 1 of module M00083.
Alternative to steps 3-4: Acetyl-CoA + Malonyl-[acyl-carrier protein] => Acetoacetyl-[acp]. Acetyl-CoA + Malonyl-[acyl-carrier protein] <=> Acetoacetyl-[acp] + CoA + CO2 (R10707, EC 2.3.1.180). Catalysed by 3-oxoacyl-[acyl-carrier-protein] synthase III: LAD35_04100, LAD35_16165.

## Further reactions
Hexadecanoic acid => Palmitoyl-CoA. ATP + Hexadecanoic acid + CoA <=> AMP + Palmitoyl-CoA + Diphosphate (R01280, EC 6.2.1.3). Catalysed by long-chain-fatty-acid---CoA ligase: LAD35_00110, LAD35_11515, LAD35_11780, LAD35_18030, LAD35_19270, LAD35_20940.
Hexadecanoyl-[acp] => 3-Oxostearoyl-[acp]. Hexadecanoyl-[acp] + Malonyl-[acyl-carrier protein] <=> 3-Oxostearoyl-[acp] + Acyl-carrier protein + CO2 (R07762, EC 2.3.1.179, 2.3.1.41). Catalysed by 3-oxoacyl-[acyl-carrier-protein] synthase I: fabB; 3-oxoacyl-[acyl-carrier-protein] synthase II: fabF.
3-Oxostearoyl-[acp] => (3R)-3-Hydroxyoctadecanoyl-[acyl-carrier protein]. 3-Oxostearoyl-[acp] + NADPH + H+ <=> (3R)-3-Hydroxyoctadecanoyl-[acyl-carrier protein] + NADP+ (R07763, EC 1.1.1.100). Catalysed by 3-oxoacyl-[acyl-carrier protein] reductase: LAD35_01470, LAD35_05195, LAD35_09910, fabG.
(3R)-3-Hydroxyoctadecanoyl-[acyl-carrier protein] => (2E)-Octadecenoyl-[acp]. (3R)-3-Hydroxyoctadecanoyl-[acyl-carrier protein] <=> (2E)-Octadecenoyl-[acp] + H2O (R07764, EC 2.3.1.-, 4.2.1.-). Catalysed by 3-hydroxyacyl-[acyl-carrier-protein] dehydratase: fabZ.
(2E)-Octadecenoyl-[acp] => Octadecanoyl-[acyl-carrier protein]. (2E)-Octadecenoyl-[acp] + NADH + H+ <=> Octadecanoyl-[acyl-carrier protein] + NAD+ (R07765, EC 1.3.1.9). Catalysed by enoyl-[acyl-carrier protein] reductase I: fabI.

## Modules complete in this genome
beta-Oxidation, acyl-CoA synthesis (M00086)
Fatty acid biosynthesis, initiation (M00082)
Fatty acid biosynthesis, elongation (M00083)
beta-Oxidation (M00087)
